One subsystem of 47839.7 (emmamglass/ProbioticsAndWomensHealth), a genome-scale metabolic model of Mycobacterium triplex: 22 reactions and 86 genes.
The model file names no subsystems; reactions are grouped by the subsystem or pathway that their identifiers have in BiGG, VMH, KEGG or MetaCyc, so a group may be only a fragment of its pathway.
Identifiers like rhb:NY08_2277 are KEGG genes, often of other species, which seem to stand in for this genome's matching genes.

reaction | equation | compartment | EC | gene rule | PMID
benzoate 1,2-dioxygenase | NADH + O2 + H+ + Benzoate → cis-1,2-dihydroxybenzoate + NAD | cytosol | 1.14.12.10 | rhb:NY08_2277 or mav:MAV_5083 or bge:BC1002_5951 or bbx:BBS798_3915 or pig:EGT29_06690 | -
rxn03898 | NADPH + O2 + H+ + Benzoate → NADP + cis-1,2-dihydroxybenzoate | cytosol | 1.14.12.10 | rhb:NY08_2277 or mav:MAV_5083 or bge:BC1002_5951 or bbx:BBS798_3915 or pig:EGT29_06690 | -
4-Carboxymuconolactone carboxy-lyase | 4-Carboxymuconolactone + H+ → CO2 + 3-oxoadipate-enol-lactone | cytosol | 4.1.1.44 | mfj:MFLOJ_43670 or myo:OEM_07780 or amq:AMETH_1373 or mfj:MFLOJ_47610 or blas:BSY18_825 or mfj:MFLOJ_38180 or asw:CVS48_26360 or mfj:MFLOJ_58930 or rgu:A4W93_05510 or tsv:DSM104635_03213 or mmal:CKJ54_02975 or mchi:AN480_11135 or nbr:O3I_016900 or bho:D560_3708 or loki:Lokiarch_10540 or salf:SMD44_06950 or req:REQ_33590 | -
4-Carboxymethylbut-3-en-4-olide enol-lactonohydrolase | 3-oxoadipate-enol-lactone + H2O ⇌ 3-Oxoadipate + H+ | cytosol | 3.1.1.24 | mfj:MFLOJ_31040 or bop:AXW83_24070 or mcht:MCHIJ_49710 or ccup:BKK81_15645 or abs:AZOBR_70204 or ntd:EGO55_05280 or ase:ACPL_6319 or aoz:HUE56_05655 or pcx:LPB68_15605 or sgs:AVL59_26155 or bgz:XH91_11140 or mmar:MODMU_2477 or hhy:Halhy_5648 or salf:SMD44_06950 or psin:CAK95_27020 or req:REQ_33590 | -
3-hydroxypimeloyl-CoA:NAD+ oxidoreductase | 3-Hydroxypimelyl-CoA + NAD ⇌ 3-Ketopimelyl-CoA + NADH + H+ | cytosol | 1.1.1.259 | cbw:RR42_s3042 or mav:MAV_0981 | -
dicarboxylate 3oxoacyl-coa thiolase (c7:0) | CoA + 3-Ketopimelyl-CoA ⇌ Glutaryl-CoA + Acetyl-CoA | cytosol | 2.3.1.- | mmm:W7S_03540 or mfj:MFLOJ_45420 or mshg:MSG_03241 or mfj:MFLOJ_43380 or mfj:MFLOJ_21570 or mfj:MFLOJ_55850 or mfj:MFLOJ_15220 or mmal:CKJ54_19175 or mfj:MFLOJ_47960 or acom:CEW83_16100 or mfj:MFLOJ_23590 | -
rxn03864 | 2-Hydroxycyclohexane-1-carboxyl-CoA + NAD → 2-Oxocyclohexane-1-carbonyl-CoA + NADH + H+ | cytosol | 1.1.1.- | mfj:MFLOJ_38140 or sphd:HY78_26210 or amn:RAM_19445 or mche:BB28_06810 or mfj:MFLOJ_38570 or vin:AKJ08_2639 or mfj:MFLOJ_43820 or arj:DOM24_08445 or mfj:MFLOJ_55050 | -
rxn03896 | Hexahydrobenzoic acid + ATP + CoA → Cyclohexane-1-carboxyl-CoA + PPi + AMP + H+ | cytosol | 6.2.1.- | mit:OCO_13510 or mfj:MFLOJ_58100 or mfj:MFLOJ_32810 or nsn:EXE58_11100 | -
pimeloyl-CoA:NAD+ oxidoreductase | Pimeloyl-CoA + NAD ⇌ 6-Carboxyhex-2-enoyl-CoA + NADH + H+ | cytosol | 1.3.1.62 | adn:Alide_3276 or reh:H16_B0372 or rme:Rmet_5530 | -
Protocatechuate:oxygen 3,4-oxidoreductase (decyclizing) | Protocatechuate + O2 → 3-Carboxy-cis,cis-muconate + 2 H+ | cytosol | 1.13.11.3 | mfj:MFLOJ_13290 or mfj:MFLOJ_13280 | -
4-Hydroxy-4-Methyl-2-Oxoglutarate Pyruvate-Lyase (Pyruvate-Forming) | Parapyruvate ⇌ 2 Pyruvate | cytosol | 4.1.3.17 | psea:WY02_09710 or mir:OCQ_32660 | -
4-Carboxy-4-Hydroxy-2-Oxoadipate Oxaloacetate-Lyase (Pyruvate-Forming) | 4-Carboxy-4-hydroxy-2-oxoadipate ⇌ Pyruvate + Oxaloacetate | cytosol | 4.1.3.17 | psea:WY02_09710 or mir:OCQ_32660 | -
2-Hydroxy-4-oxobutane-1,2,4-tricarboxylate 2,3-hydro-lyase | 4-Carboxy-4-hydroxy-2-oxoadipate ⇌ 4-Oxalomesaconate + H2O | cytosol | 4.2.1.83 | sacs:SUSAZ_05460 or sus:Acid_6637 | -
2,3-dihydroxybenzenesulfonate 2,3-dioxygenase | 3-Sulfocatechol + H2O + O2 → 2-Hydroxymuconate + 2 H+ + Sulfite | cytosol | 1.13.11.2 | roa:Pd630_LPD14005 or reu:Reut_B5807 | -
(S)-3-Hydroxybutanoyl-CoA:NADP+ oxidoreductase | NADPH + H+ + Acetoacetyl-CoA ⇌ NADP + (S)-3-Hydroxybutyryl-CoA | cytosol | 1.1.1.157 | mfj:MFLOJ_21510 or mfj:MFLOJ_27850 or goq:ACH46_13355 | -
Benzoate:CoA ligase (AMP-forming) | ATP + CoA + Benzoate → PPi + AMP + H+ + Benzoyl-CoA | cytosol | 6.2.1.25 | pol:Bpro_1624 | -
2,3-Dihydroxybenzoate carboxy-lyase | 2,3-Dihydroxybenzoate + H+ → CO2 + Catechol | cytosol | 4.1.1.46 | rpj:N234_24875 or mfj:MFLOJ_33020 | -
Catechol:oxygen 2,3-oxidoreductase(decyclizing) | Catechol + O2 → 2-Hydroxymuconic semialdehyde + H+ | cytosol | 1.13.11.2 | roa:Pd630_LPD14005 or reu:Reut_B5807 | -
2-Hydroxymuconate-Semialdehyde Formylhydrolase | 2-Hydroxymuconic semialdehyde + H2O → Formate + H+ + Oxopent-4-enoate | cytosol | 3.7.1.9 | psee:FRP1_12950 or fsy:FsymDg_2032 or pat:Patl_0074 or mir:OCQ_07550 | -
2-Pyrone-4,6-dicarboxylate lactonohydrolase | H2O + 2-Pyrone-4,6-dicarboxylate ⇌ 4-Carboxy-2-hydroxyhexa-2,4-dienedioate + H+ | cytosol | 3.1.1.57 | camu:CA2015_3712 | -
2-Carboxy-2,5-dihydro-5-oxofuran-2-acetate lyase (decyclizing) | 4-Carboxymuconolactone → H+ + 3-Carboxy-cis,cis-muconate | cytosol | 5.5.1.2 | mfj:MFLOJ_13270 | -
Benzene-1,2,4-triol:oxygen 1,2-oxidoreductase (decyclizing) | O2 + Hydroxyquinol → 3-Hydroxy-cis,cis-muconate + 2 H+ | cytosol | 1.13.11.37 | mfj:MFLOJ_58920 | -

Subsystem: Benzoate degradation